# Methane metabolism - Xylella fastidiosa subsp. fastidiosa GB514
KEGG pathway xff00680
Organism: Xylella fastidiosa subsp. fastidiosa GB514 (Prokaryotes > Bacteria > other Gammaproteobacteria > Xylella)
Genes are placed on KEGG's reference pathway by orthology. The organism may not use every step.
Class: Metabolism > Energy metabolism

Methane is metabolized principally by methanotrophs and methanogens in the global carbon cycle. Methanotrophs consume methane as the only source of carbon, while methanogens produce methane as a metabolic byproduct. Methylotrophs, which are microorganisms that can obtain energy for growth by oxidizing one-carbon compounds, such as methanol and methane, are situated between methanotrophs and methanogens. Methanogens can obtain energy for growth by converting a limited number of substrates to methane under anaerobic conditions. Three types of methanogenic pathways are known: CO2 to methane, methanol to methane, and acetate to methane. Methanogens use 2-mercaptoethanesulfonate (CoM; coenzyme M) as the terminal methyl carrier in methanogenesis and have four enzymes for CoM biosynthesis. Coenzyme B-Coenzyme M heterodisulfide reductase (Hdr), requiring for the final reaction steps of methanogenic pathway, is divided into two types: cytoplasmic HdrABC in most methanogens and membrane-bound HdrED in Methanosarcina species. In methanotrophs and methyltrophs methane is oxidized to form formaldehyde, which is at the diverging point for further oxidation to CO2 for energy source and assimilation for biosynthesis. There are three pathways that convert formaldehyde to C2 or C3 compounds: serine pathway, ribulose monophosphate pathway, and xylulose monophosphate pathway. The first two pathways are found in prokaryotes and the third is found in yeast. As a special case of methylotrophs, various amines can be used as carbon sources in trimethylamine metabolism.

Serine biosynthesis, glycerate-3P => serine (module M00020, partly present)
1) 3-Phospho-D-glycerate => 3-Phosphonooxypyruvate. 3-Phospho-D-glycerate + NAD+ <=> 3-Phosphonooxypyruvate + NADH + H+ (R01513, EC 1.1.1.95). Catalysed by D-3-phosphoglycerate dehydrogenase / 2-oxoglutarate reductase: XFLM_00335.
2) 3-Phosphonooxypyruvate => O-Phospho-L-serine. O-Phospho-L-serine + 2-Oxoglutarate <=> 3-Phosphonooxypyruvate + L-Glutamate (R04173, EC 2.6.1.52). Catalysed by phosphoserine aminotransferase: XFLM_00910.
3) O-Phospho-L-serine => L-Serine. Reaction R00582. No gene is listed for this step.

Further reactions
  Glycine => L-Serine. 5,10-Methylenetetrahydrofolate + Glycine + H2O <=> Tetrahydrofolate + L-Serine (R00945, EC 2.1.2.1). Catalysed by glycine hydroxymethyltransferase: glyA (XFLM_03115).
  2-Phospho-D-glycerate <=> Phosphoenolpyruvate. 2-Phospho-D-glycerate <=> Phosphoenolpyruvate + H2O (R00658, EC 4.2.1.11). Catalysed by enolase 1/2/3: eno (XFLM_08195).
  Oxaloacetate => (S)-Malate. (S)-Malate + NAD+ <=> Oxaloacetate + NADH + H+ (R00342, EC 1.1.1.37). Catalysed by malate dehydrogenase: XFLM_07870.
  Acetate <=> Acetyl-CoA. ATP + Acetate + CoA <=> AMP + Diphosphate + Acetyl-CoA (R00235, EC 6.2.1.1). Catalysed by acetyl-CoA synthetase: XFLM_00570.
  (2R)-3-Sulfolactate => 3-Sulfopyruvate. (2R)-3-Sulfolactate + NAD+ <=> 3-Sulfopyruvate + NADH + H+ (R07136, EC 1.1.1.37). Catalysed by malate dehydrogenase: XFLM_07870.
  Glycerone phosphate <=> D-Fructose 1,6-bisphosphate. D-Fructose 1,6-bisphosphate <=> Glycerone phosphate + D-Glyceraldehyde 3-phosphate (R01068, EC 4.1.2.13). Catalysed by fructose-bisphosphate aldolase, class I: XFLM_03680.
  D-Fructose 6-phosphate => D-Fructose 1,6-bisphosphate. ATP + D-Fructose 6-phosphate <=> ADP + D-Fructose 1,6-bisphosphate (R00756, EC 2.7.1.11). Catalysed by ATP-dependent phosphofructokinase / diphosphate-dependent phosphofructokinase: XFLM_06420.
  L-Serine => 5,10-Methylenetetrahydromethanopterin. L-Serine + 5,6,7,8-Tetrahydromethanopterin <=> 5,10-Methylenetetrahydromethanopterin + Glycine + H2O (R09099, EC 2.1.2.1). Catalysed by glycine hydroxymethyltransferase: glyA.
  2-Phospho-D-glycerate <=> 3-Phospho-D-glycerate (R01518, EC 5.4.2.11). Catalysed by 2,3-bisphosphoglycerate-dependent phosphoglycerate mutase: gpmA (XFLM_10215).
  Pyruvate => Phosphoenolpyruvate. ATP + Pyruvate + H2O <=> AMP + Phosphoenolpyruvate + Orthophosphate (R00199, EC 2.7.9.2). Catalysed by pyruvate, water dikinase: XFLM_08075.
